Riboflavin metabolism - Canis lupus dingo (dingo)
KEGG pathway clud00740
Organism: Canis lupus dingo (dingo) (Eukaryotes > Animals > Mammals > Carnivora)
Derived from the reference map by orthology, which does not show that the pathway is active here.
Class: Metabolism > Metabolism of cofactors and vitamins

[Reactions]
Riboflavin => FMN. ATP + Riboflavin <=> ADP + FMN (R00549, EC 2.7.1.26). Catalysed by riboflavin kinase: RFK (112644695).
FMN => FAD. ATP + FMN <=> Diphosphate + FAD (R00161, EC 2.7.7.2). Catalysed by FAD synthetase: FLAD1 (112648953).
FMN => Riboflavin. FMN + H2O <=> Riboflavin + Orthophosphate (R00548, EC 3.1.3.2). Catalysed by tartrate-resistant acid phosphatase type 5: ACP5 (112666552); low molecular weight phosphotyrosine protein phosphatase: ACP1 (112664938); lysosomal acid phosphatase: ACP2 (112663314).
Riboflavin => Reduced riboflavin. Reduced riboflavin + NADP+ <=> Riboflavin + NADPH + H+ (R05707, EC 1.5.1.30). Catalysed by biliverdin reductase / flavin reductase: BLVRB (112645456).
FAD => FMN. FAD + H2O <=> AMP + FMN (R00160, EC 3.6.1.9). Catalysed by ectonucleotide pyrophosphatase/phosphodiesterase family member 1/3: ENPP3 (112641233), ENPP1 (112643909).
FAD => FADH2. FAD + NADPH + H+ <=> FADH2 + NADP+ (R09520, EC 1.5.1.30). Catalysed by biliverdin reductase / flavin reductase: BLVRB.
